Terpenoid backbone biosynthesis - Prochlorococcus marinus MIT 9211
KEGG pathway pmj00900
Organism: Prochlorococcus marinus MIT 9211 (Prokaryotes > Bacteria > Cyanobacteriota > Prochlorococcus)
Projected from a reference pathway through KEGG orthologs, so not all of it need apply to this organism.
Class: Metabolism > Metabolism of terpenoids and polyketides

Terpenoids, also known as isoprenoids, are a large class of natural products consisting of isoprene (C5) units. There are two biosynthetic pathways, the mevalonate pathway and the non-mevalonate pathway or the MEP/DOXP pathway, for the terpenoid building blocks: isopentenyl diphosphate (IPP) and dimethylallyl diphosphate (DMAPP). The action of prenyltransferases then generates higher-order building blocks: geranyl diphosphate (GPP), farsenyl diphosphate (FPP), and geranylgeranyl diphosphate (GGPP), which are the precursors of monoterpenoids (C10), sesquiterpenoids (C15), and diterpenoids (C20), respectively. Condensation of these building blocks gives rise to the precursors of sterols (C30) and carotenoids (C40). The MEP/DOXP pathway is absent in higher animals and fungi, but in green plants the MEP/DOXP and mevalonate pathways co-exist in separate cellular compartments. The MEP/DOXP pathway, operating in the plastids, is responsible for the formation of essential oil monoterpenes and linalyl acetate, some sesquiterpenes, diterpenes, and carotenoids and phytol. The mevalonate pathway, operating in the cytosol, gives rise to triterpenes, sterols, and most sesquiterpenes.

C5 isoprenoid biosynthesis, non-mevalonate pathway (module M00096, partly present):
(1) D-Glyceraldehyde 3-phosphate + Pyruvate <=> 1-Deoxy-D-xylulose 5-phosphate. Pyruvate + D-Glyceraldehyde 3-phosphate <=> 1-Deoxy-D-xylulose 5-phosphate + CO2 (R05636, EC 2.2.1.7). Catalysed by 1-deoxy-D-xylulose-5-phosphate synthase: dxs (P9211_08521).
(2) 1-Deoxy-D-xylulose 5-phosphate => 2-C-Methyl-D-erythritol 4-phosphate. 2-C-Methyl-D-erythritol 4-phosphate + NADP+ <=> 1-Deoxy-D-xylulose 5-phosphate + NADPH + H+ (R05688, EC 1.1.1.267). Catalysed by 1-deoxy-D-xylulose-5-phosphate reductoisomerase: dxr (P9211_12161).
(3) 2-C-Methyl-D-erythritol 4-phosphate => 4-(Cytidine 5'-diphospho)-2-C-methyl-D-erythritol. 2-C-Methyl-D-erythritol 4-phosphate + CTP <=> 4-(Cytidine 5'-diphospho)-2-C-methyl-D-erythritol + Diphosphate (R05633, EC 2.7.7.60). Catalysed by 2-C-methyl-D-erythritol 4-phosphate cytidylyltransferase: ispD (P9211_04551).
(4) 4-(Cytidine 5'-diphospho)-2-C-methyl-D-erythritol => 2-Phospho-4-(cytidine 5'-diphospho)-2-C-methyl-D-erythritol. 4-(Cytidine 5'-diphospho)-2-C-methyl-D-erythritol + ATP <=> 2-Phospho-4-(cytidine 5'-diphospho)-2-C-methyl-D-erythritol + ADP (R05634, EC 2.7.1.148). Catalysed by 4-diphosphocytidyl-2-C-methyl-D-erythritol kinase: ispE (P9211_07121).
(5) 2-Phospho-4-(cytidine 5'-diphospho)-2-C-methyl-D-erythritol => 2-C-Methyl-D-erythritol 2,4-cyclodiphosphate. 2-Phospho-4-(cytidine 5'-diphospho)-2-C-methyl-D-erythritol <=> 2-C-Methyl-D-erythritol 2,4-cyclodiphosphate + CMP (R05637, EC 4.6.1.12). Catalysed by 2-C-methyl-D-erythritol 2,4-cyclodiphosphate synthase: ispF (P9211_13261).
(6) 2-C-Methyl-D-erythritol 2,4-cyclodiphosphate => 1-Hydroxy-2-methyl-2-butenyl 4-diphosphate. 2-C-Methyl-D-erythritol 2,4-cyclodiphosphate + 2 Reduced ferredoxin <=> 1-Hydroxy-2-methyl-2-butenyl 4-diphosphate + H2O + 2 Oxidized ferredoxin (R08689, EC 1.17.7.1). Catalysed by (E)-4-hydroxy-3-methylbut-2-enyl-diphosphate synthase: gcpE (P9211_07901). Alternatively: 1-Hydroxy-2-methyl-2-butenyl 4-diphosphate + H2O + Oxidized flavodoxin <=> 2-C-Methyl-D-erythritol 2,4-cyclodiphosphate + Reduced flavodoxin (R10859, EC 1.17.7.3). Catalysed by (E)-4-hydroxy-3-methylbut-2-enyl-diphosphate synthase: gcpE.
(7) 1-Hydroxy-2-methyl-2-butenyl 4-diphosphate => Isopentenyl diphosphate. 1-Hydroxy-2-methyl-2-butenyl 4-diphosphate + 2 Reduced ferredoxin + 2 H+ <=> Isopentenyl diphosphate + 2 Oxidized ferredoxin + H2O (R05884, EC 1.17.7.4). Catalysed by 4-hydroxy-3-methylbut-2-en-1-yl diphosphate reductase: lytB (P9211_02911).
(8) Isopentenyl diphosphate <=> Dimethylallyl diphosphate. Reaction R01123. No gene is listed for this step.

C10-C20 isoprenoid biosynthesis, bacteria (module M00364, partly present):
(1) Dimethylallyl diphosphate + Isopentenyl diphosphate => Geranyl diphosphate. Dimethylallyl diphosphate + Isopentenyl diphosphate <=> Diphosphate + Geranyl diphosphate (R01658, EC 2.5.1.1). Catalysed by geranylgeranyl diphosphate synthase, type II: ispA (P9211_11191).
(2) Geranyl diphosphate + Isopentenyl diphosphate => trans,trans-Farnesyl diphosphate. Geranyl diphosphate + Isopentenyl diphosphate <=> Diphosphate + trans,trans-Farnesyl diphosphate (R02003, EC 2.5.1.10). Catalysed by geranylgeranyl diphosphate synthase, type II: ispA.
(3) trans,trans-Farnesyl diphosphate + Isopentenyl diphosphate => Geranylgeranyl diphosphate. trans,trans-Farnesyl diphosphate + Isopentenyl diphosphate <=> Diphosphate + Geranylgeranyl diphosphate (R02061, EC 2.5.1.29). Catalysed by geranylgeranyl diphosphate synthase, type II: ispA.

Further reactions:
- trans-Anhydromevalonate 5-phosphate => Isopentenyl phosphate. trans-Anhydromevalonate 5-phosphate <=> Isopentenyl phosphate + CO2 (R12895, EC 4.1.1.126). Catalysed by flavin prenyltransferase: ubiX (P9211_09161).
- 1-Hydroxy-2-methyl-2-butenyl 4-diphosphate => Dimethylallyl diphosphate. Dimethylallyl diphosphate + 2 Oxidized ferredoxin + H2O <=> 1-Hydroxy-2-methyl-2-butenyl 4-diphosphate + 2 Reduced ferredoxin + 2 H+ (R08210, EC 1.17.7.4). Catalysed by 4-hydroxy-3-methylbut-2-en-1-yl diphosphate reductase: lytB.
- Geranyl diphosphate => all-trans-Nonaprenyl diphosphate. Geranyl diphosphate + 7 Isopentenyl diphosphate <=> all-trans-Nonaprenyl diphosphate + 7 Diphosphate (R09250, EC 2.5.1.84). Catalysed by all-trans-nonaprenyl-diphosphate synthase: sds (P9211_10311).
- trans,trans-Farnesyl diphosphate => di-trans,poly-cis-Undecaprenyl diphosphate. trans,trans-Farnesyl diphosphate + 8 Isopentenyl diphosphate <=> di-trans,poly-cis-Undecaprenyl diphosphate + 8 Diphosphate (R06447, EC 2.5.1.31). Catalysed by undecaprenyl diphosphate synthase: uppS (P9211_10941).
- Geranylgeranyl diphosphate => Phytyl diphosphate. Geranylgeranyl diphosphate + 3 H+ + 3 NADPH <=> Phytyl diphosphate + 3 NADP+ (R02063, EC 1.3.1.83). Catalysed by geranylgeranyl diphosphate/geranylgeranyl-bacteriochlorophyllide a reductase: chlP (P9211_10031).
- Geranylgeranyl diphosphate => all-trans-Nonaprenyl diphosphate. Geranylgeranyl diphosphate + 5 Isopentenyl diphosphate <=> all-trans-Nonaprenyl diphosphate + 5 Diphosphate (R09251, EC 2.5.1.85). Catalysed by all-trans-nonaprenyl-diphosphate synthase: sds.

Compounds on the reference map, across all species:
Pyruvate; Acetyl-CoA; D-Glyceraldehyde 3-phosphate; Isopentenyl diphosphate; Dimethylallyl diphosphate; Acetoacetyl-CoA; Geranyl diphosphate; Geranylgeranyl diphosphate; (S)-3-Hydroxy-3-methylglutaryl-CoA; (R)-Mevalonate; trans,trans-Farnesyl diphosphate; Dolichyl diphosphate; (R)-5-Phosphomevalonate; (2E,6E)-Farnesol; (R)-5-Diphosphomevalonate; all-trans-Hexaprenyl diphosphate; cis-1,4-Polyisoprene; 2-trans,6-trans-Farnesal; all-trans-Nonaprenyl diphosphate; all-trans-Octaprenyl diphosphate; all-trans-Heptaprenyl diphosphate; Protein C-terminal S-farnesyl-L-cysteine; di-trans,poly-cis-Undecaprenyl diphosphate; Protein C-terminal S-farnesyl-L-cysteine methyl ester; Phytyl diphosphate; ditrans,polycis-Polyprenyl diphosphate; 2-C-Methyl-D-erythritol 4-phosphate; 4-(Cytidine 5'-diphospho)-2-C-methyl-D-erythritol; 2-Phospho-4-(cytidine 5'-diphospho)-2-C-methyl-D-erythritol; 1-Deoxy-D-xylulose 5-phosphate; 2-C-Methyl-D-erythritol 2,4-cyclodiphosphate; 1-Hydroxy-2-methyl-2-butenyl 4-diphosphate; Isoprene; 2-cis,6-trans-Farnesyl diphosphate; all-trans-Decaprenyl diphosphate; trans,octacis-Decaprenyl diphosphate; Farnesylcysteine; 2-cis,6-cis-Farnesyl diphosphate; tritrans,heptacis-Undecaprenyl diphosphate; trans,polycis-Polyprenyl diphosphate; S-Farnesyl protein; trans,trans-Farnesyl phosphate
